Vibrio-natriegens-CCUG16371-LB (27410/27410-2020-group-project-group-7_vibrio-natriegens): Valine, leucine, and isoleucine metabolism
Organism: Vibrio natriegens
20 reactions and 20 genes.
The model file names no subsystems; reactions are grouped by the subsystem or pathway that their identifiers have in BiGG, VMH, KEGG or MetaCyc, so a group may be only a fragment of its pathway.

1. 3-hydroxyisobutyryl-CoA hydrolase (3HBCOAHL), EC 3.1.2.4
   H2O + (S)-3-Hydroxyisobutyryl-CoA → Coenzyme A + H+ + 3-Hydroxy-2-methylpropanoate  (cytosol)

2. 3-hydroxyisobutyrate dehydrogenase (HIBDkt), EC 1.1.1.35
   Nicotinamide adenine dinucleotide + 3-Hydroxy-2-methylpropanoate → H+ + Nicotinamide adenine dinucleotide - reduced + (S)-Methylmalonate semialdehyde  (cytosol)
   Genes: WP_014233917.1 or WP_020333790.1

3. Acyl CoA dehydrogenase  isobutyryl CoA (ACOADH2), EC 1.3.99.2
   O2 + 2 Isobutyryl-CoA → 2 H2O + 2 2-Methylprop-2-enoyl-CoA  (cytosol)
   Genes: WP_014233975.1

4. Dihydroxy-acid dehydratase (2,3-dihydroxy-3-methylbutanoate) (DHAD1), EC 4.2.1.9
   (R)-2,3-Dihydroxy-3-methylbutanoate → 3-Methyl-2-oxobutanoate + H2O  (cytosol)
   Genes: WP_014234613.1 or WP_020333559.1

5. 2-isopropylmalate synthase (IPPS), EC 2.3.3.13
   3-Methyl-2-oxobutanoate + Acetyl-CoA + H2O → 3-Carboxy-3-hydroxy-4-methylpentanoate + Coenzyme A + H+  (cytosol)
   Genes: WP_014230726.1

6. 2-isopropylmalate hydratase (IPPMIb), EC 4.2.1.33
   2-Isopropylmaleate + H2O ⇌ 3-Carboxy-3-hydroxy-4-methylpentanoate  (cytosol)
   Genes: WP_014230723.1 and WP_014230724.1

7. Valine transaminase (VALTA), EC 2.6.1.6
   2-Oxoglutarate + L-Valine ⇌ 3-Methyl-2-oxobutanoate + L-Glutamate  (cytosol)
   Genes: WP_014234314.1

8. Valine-pyruvate aminotransferase (VPAMTr), EC 2.6.1.66
   3-Methyl-2-oxobutanoate + L-Alanine → Pyruvate + L-Valine  (cytosol)
   Genes: WP_020333580.1

9. 2-aceto-2-hydroxybutanoate synthase (ACHBS), EC 2.2.1.6
   2-Oxobutanoate + H+ + Pyruvate → (S)-2-Aceto-2-hydroxybutanoate + CO2  (cytosol)
   Genes: WP_014230733.1 or WP_020335198.1 or (WP_014230733.1 and WP_020335849.1) or (WP_014233403.1 and WP_020333557.1)

10. Ketol-acid reductoisomerase (2-Acetolactate) (KARA2), EC 1.1.1.86
   (S)-2-Aceto-2-hydroxybutanoate + H+ + Nicotinamide adenine dinucleotide phosphate - reduced ⇌ (R)-2,3-Dihydroxy-3-methylpentanoate + Nicotinamide adenine dinucleotide phosphate  (cytosol)
   Genes: WP_014230444.1

11. Dihydroxy-acid dehydratase (2,3-dihydroxy-3-methylpentanoate) (DHAD2), EC 4.2.1.9
   (R)-2,3-Dihydroxy-3-methylpentanoate → (S)-3-Methyl-2-oxopentanoate + H2O  (cytosol)
   Genes: WP_014234613.1 or WP_020333559.1

12. Isoleucine transaminase (ILETA), EC 2.6.1.42
   2-Oxoglutarate + L-Isoleucine ⇌ (S)-3-Methyl-2-oxopentanoate + L-Glutamate  (cytosol)
   Genes: WP_014234314.1

13. Leucine transaminase (LEUTA), EC 2.6.1.67
   2-Oxoglutarate + L-Leucine ⇌ 4-Methyl-2-oxopentanoate + L-Glutamate  (cytosol)
   Genes: WP_014234314.1

14. Leucine transaminase (irreversible) (LEUTAi), EC 2.6.1.67
   4-Methyl-2-oxopentanoate + L-Glutamate → 2-Oxoglutarate + L-Leucine  (cytosol)
   Genes: WP_081281074.1

15. Acetolactate synthase (ACLS), EC 2.2.1.6
   H+ + 2 Pyruvate → (S)-2-Acetolactate + CO2  (cytosol)
   Genes: WP_014230733.1 or WP_020335198.1 or (WP_014230733.1 and WP_020335849.1) or (WP_014233403.1 and WP_020333557.1)

16. Ketol-acid reductoisomerase (2,3-dihydroxy-3-methylbutanoate) (KARA1), EC 1.1.1.86
   (R)-2,3-Dihydroxy-3-methylbutanoate + Nicotinamide adenine dinucleotide phosphate ⇌ (S)-2-Acetolactate + H+ + Nicotinamide adenine dinucleotide phosphate - reduced  (cytosol)
   Genes: WP_014230444.1

17. 3-isopropylmalate dehydrogenase (IPMD), EC 1.1.1.85
   3-Carboxy-2-hydroxy-4-methylpentanoate + Nicotinamide adenine dinucleotide → 3-Carboxy-4-methyl-2-oxopentanoate + H+ + Nicotinamide adenine dinucleotide - reduced  (cytosol)
   Genes: WP_020335844.1

18. 2-Oxo-4-methyl-3-carboxypentanoate decarboxylation (OMCDC), EC 1.1.1.85
   3-Carboxy-4-methyl-2-oxopentanoate + H+ → 4-Methyl-2-oxopentanoate + CO2  (cytosol)
   Genes: WP_020335844.1 (can also be spontaneous)

19. 3-isopropylmalate dehydratase (IPPMIa), EC 4.2.1.33
   3-Carboxy-2-hydroxy-4-methylpentanoate ⇌ 2-Isopropylmaleate + H2O  (cytosol)
   Genes: WP_014230723.1 and WP_014230724.1

20. L-threonine deaminase (THRD_L), EC 4.3.1.19
   L-Threonine → 2-Oxobutanoate + Ammonium  (cytosol)
   Genes: WP_014232352.1 or WP_014233405.1